Carbon fixation in photosynthetic organisms in Persephonella marina (strain DSM 14350 / EX-H1)
Subsystem of Path2Models BMID000000140410, a genome-scale metabolic model of Persephonella marina (strain DSM 14350 / EX-H1). It holds 21 reactions and 26 genes.
The model assigns no subsystems; reactions are grouped by the KEGG pathway of their KEGG reaction, so a group may be only a fragment of its pathway. Arrows are two-way because the pipeline did not curate directions.

1. D-fructose-1,6-bisphosphate D-glyceraldehyde-3-phosphate-lyase (glycerone-phosphate-forming) (MNXR2184_i), EC 4.1.2.13
   D-fructofuranose 1,6-bisphosphate(4-) ⇌ D-glyceraldehyde 3-phosphate + glycerone phosphate  (intracellular)
   Genes: PERMA_1749 or MetaCyc_GIZP_265_MONOMER or MetaCyc_GIZP_1747_MONOMER

2. D-glyceraldehyde-3-phosphate:NAD+ oxidoreductase (phosphorylating) (MNXR2549_i), EC 1.2.1.12, 1.2.1.13, 1.2.1.59
   H(+) + NADH(2-) + 3-phosphonato-D-glyceroyl phosphate(4-) ⇌ D-glyceraldehyde 3-phosphate + NAD(+) + phosphate  (intracellular)
   Genes: PERMA_0470 or MetaCyc_GIZP_469_MONOMER

3. D-glyceraldehyde-3-phosphate aldose-ketose-isomerase (MNXR5115_i), EC 5.3.1.1
   glycerone phosphate ⇌ D-glyceraldehyde 3-phosphate  (intracellular)
   Genes: PERMA_1046 or MetaCyc_GIZP_1045_MONOMER

4. Sedoheptulose-7-phosphate:D-glyceraldehyde-3-phosphate glycolaldehyde transferase (MNXR56324_i), EC 2.2.1.1
   sedoheptulose 7-phosphate(2-) + D-glyceraldehyde 3-phosphate ⇌ D-xylulose 5-phosphate(2-) + D-ribose 5-phosphate  (intracellular)
   Genes: PERMA_1704 or MetaCyc_GIZP_1702_MONOMER

5. D-ribose-5-phosphate aldose-ketose-isomerase (MNXR55894_i), EC 5.3.1.20, 5.3.1.6
   D-ribulose 5-phosphate(2-) ⇌ D-ribose 5-phosphate  (intracellular)
   Genes: PERMA_1103 or MetaCyc_GIZP_1102_MONOMER

6. D-Ribulose-5-phosphate 3-epimerase (MNXR4653_i), EC 5.1.3.1
   D-xylulose 5-phosphate(2-) ⇌ D-ribulose 5-phosphate(2-)  (intracellular)
   Genes: PERMA_0635 or MetaCyc_GIZP_634_MONOMER

7. ATP:D-ribulose-5-phosphate 1-phosphotransferase (MNXR8268_i), EC 2.7.1.19
   H(+) + D-ribulose 1,5-bisphosphate(4-) + ADP ⇌ D-ribulose 5-phosphate(2-) + ATP  (intracellular)

8. D-Fructose 6-phosphate:D-glyceraldehyde-3-phosphate glycolaldehyde transferase (MNXR35646_i), EC 2.2.1.1
   D-xylulose 5-phosphate(2-) + D-erythrose 4-phosphate(2-) ⇌ D-glyceraldehyde 3-phosphate + beta-D-fructofuranose 6-phosphate(2-)  (intracellular)
   Genes: PERMA_1704 or MetaCyc_GIZP_1702_MONOMER

9. D-glyceraldehyde-3-phosphate:NADP+ oxidoreductase (phosphorylating) (MNXR2550_i), EC 1.2.1.13, 1.2.1.59
   H(+) + 3-phosphonato-D-glyceroyl phosphate(4-) + NADPH ⇌ NADP(+) + D-glyceraldehyde 3-phosphate + phosphate  (intracellular)
   Genes: PERMA_0470 or MetaCyc_GIZP_469_MONOMER

10. (S)-Malate:NADP+ oxidoreductase(oxaloacetate-decarboxylating) (MNXR3471_i), EC 1.1.1.38, 1.1.1.39, 1.1.1.40, 4.1.1.3
   CO(2) + pyruvate + NADPH ⇌ NADP(+) + (S)-malate  (intracellular)
   Genes: PERMA_1685 or MetaCyc_GIZP_1684_MONOMER

11. (S)-malate:NAD+ oxidoreductase (MNXR3464_i), EC 1.1.1.299, 1.1.1.37, 1.1.1.38
   H(+) + NADH(2-) + oxaloacetate ⇌ NAD(+) + (S)-malate  (intracellular)
   Genes: PERMA_1130 or MetaCyc_GIZP_1129_MONOMER

12. (S)-malate:NAD+ oxidoreductase (decarboxylating) (MNXR3470_i), EC 1.1.1.38, 1.1.1.39, 1.1.1.40, 4.1.1.3
   NAD(+) + (S)-malate ⇌ NADH(2-) + CO(2) + pyruvate  (intracellular)
   Genes: PERMA_1685 or MetaCyc_GIZP_1684_MONOMER

13. 3-phospho-D-glycerate carboxy-lyase (dimerizing; D-ribulose-1,5-bisphosphate-forming) (MNXR4589_i), EC 4.1.1.39
   2 H(+) + 2 3-phospho-D-glycerate ⇌ D-ribulose 1,5-bisphosphate(4-) + CO(2) + H2O  (intracellular)
   Genes: PERMA_0408 or MetaCyc_GIZP_407_MONOMER

14. ATP:oxaloacetate carboxy-lyase (transphosphorylating;phosphoenolpyruvate-forming) (MNXR4383_i), EC 4.1.1.49
   CO(2) + ADP + phosphoenolpyruvate ⇌ ATP + oxaloacetate  (intracellular)

15. L-Aspartate:2-oxoglutarate aminotransferase (MNXR32641_i), EC 2.6.1.1
   oxaloacetate + L-glutamate ⇌ 2-oxoglutarate + L-aspartate(1-)  (intracellular)
   Genes: PERMA_0163 or MetaCyc_GIZP_163_MONOMER

16. L-Alanine:2-oxoglutarate aminotransferase (MNXR32635_i), EC 2.6.1.2
   pyruvate + L-glutamate ⇌ 2-oxoglutarate + L-alanine zwitterion  (intracellular)
   Genes: PERMA_0163

17. (S)-malate:NADP+ oxidoreductase (MNXR3468_i), EC 1.1.1.299, 1.1.1.82
   H(+) + oxaloacetate + NADPH ⇌ NADP(+) + (S)-malate  (intracellular)
   Genes: PERMA_1130

18. D-Fructose-1,6-bisphosphate 1-phosphohydrolase (MNXR39683_i), EC 3.1.3.11
   H2O + D-fructofuranose 1,6-bisphosphate(4-) ⇌ beta-D-fructofuranose 6-phosphate(2-) + phosphate  (intracellular)
   Genes: PERMA_0268 or PERMA_1298 or MetaCyc_GIZP_267_MONOMER

19. Sedoheptulose 1,7-bisphosphate D-glyceraldehyde-3-phosphate-lyase (MNXR2186_i), EC 4.1.2.-, 4.1.2.13
   D-erythrose 4-phosphate(2-) + glycerone phosphate ⇌ sedoheptulose 1,7-bisphosphate(4-)  (intracellular)
   Genes: PERMA_1749

20. Sedoheptulose 1,7-bisphosphate 1-phosphohydrolase (MNXR6398_i), EC 3.1.3.11, 3.1.3.37
   sedoheptulose 7-phosphate(2-) + phosphate ⇌ sedoheptulose 1,7-bisphosphate(4-) + H2O  (intracellular)
   Genes: MetaCyc_GIZP_267_MONOMER

21. ATP:3-phospho-D-glycerate 1-phosphotransferase (MNXR4189_i), EC 2.7.2.3
   3-phosphonato-D-glyceroyl phosphate(4-) + ADP ⇌ 3-phospho-D-glycerate + ATP  (intracellular)
   Genes: PERMA_0227 or MetaCyc_GIZP_227_MONOMER